iRH830_sap_KO_aspta.smbl (St659/SodalisFBAEvolution): Citric Acid Cycle
Organism: an organism or community that the file does not name
14 reactions.
The model file names no subsystems; reactions are grouped by the subsystem or pathway that their identifiers have in BiGG, VMH, KEGG or MetaCyc, so a group may be only a fragment of its pathway.

reaction | equation | compartment | EC | gene rule | PMID
Aconitase (half-reaction B, Isocitrate hydro-lyase) | Cis-Aconitate + H2O ⇌ Isocitrate | cytosol | 4.2.1.3 | - | -
Aconitate hydratase | Citrate ⇌ Isocitrate | cytosol | 4.2.1.3 | - | -
Isocitrate dehydrogenase (NADP) | Isocitrate + NADP+ ⇌ 2-Oxoglutarate + CO2 + NADPH | cytosol | 1.1.1.42 | - | -
2-Oxogluterate dehydrogenase | 2-Oxoglutarate + CoA + NAD+ → CO2 + NADH + Succinyl-CoA | cytosol | 1.2.1.52, 1.2.4.2, 1.8.1.4 | - | -
Succinyl-CoA synthetase (ADP-forming) | ATP C10H12N5O13P3 + CoA + Succinate ⇌ ADP C10H12N5O10P2 + Phosphate + Succinyl-CoA | cytosol | 6.2.1.5 | - | -
Citrate synthase | Acetyl-CoA + H2O + Oxaloacetate → Citrate + CoA + H+ | cytosol | 2.3.3.1, 2.3.3.16, 2.3.3.3 | - | -
Fumarate reductase | Fumarate + Menaquinol 8 → Menaquinone 8 + Succinate | cytosol | - | - | -
Malate dehydrogenase (menaquinone 8 as acceptor) | L-Malate + Menaquinone 8 → Menaquinol 8 + Oxaloacetate | cytosol | - | - | -
Malate dehydrogenase | L-Malate + NAD+ ⇌ H+ + NADH + Oxaloacetate | cytosol | 1.1.1.299, 1.1.1.37 | - | -
Succinate dehydrogenase | Ubiquinone-8 + Succinate → Fumarate + Ubiquinol-8 | cytosol | 1.3.5.1 | - | -
Fumarate reductase | 2-Demethylmenaquinol 8 + Fumarate → 2-Demethylmenaquinone 8 + Succinate | cytosol | 1.3.99.1 | - | -
Succinate dehydrogenase | FAD + Succinate → FADH2 + Fumarate | cytosol | - | - | -
Fumarase | Fumarate + H2O ⇌ L-Malate | cytosol | 4.2.1.2 | - | -
Malate dehydrogenase (ubiquinone 8 as acceptor) | L-Malate + Ubiquinone-8 → Oxaloacetate + Ubiquinol-8 | cytosol | - | - | -